A KEGG organism pathway
Organism: Helicobacter pylori F16 (Prokaryotes > Bacteria > Campylobacterota > Helicobacter)
Genes are placed on KEGG's reference pathway by orthology. The organism may not use every step.

Reaction sequence 1 (genes listed for only part of it)
1. CO2 + D-Ribulose 1,5-bisphosphate => 3-Phospho-D-glycerate. Reaction R00024. No gene is listed for this step.
2. 3-Phospho-D-glycerate => 3-Phospho-D-glyceroyl phosphate. ATP + 3-Phospho-D-glycerate <=> ADP + 3-Phospho-D-glyceroyl phosphate (R01512, EC 2.7.2.3). Catalysed by phosphoglycerate kinase: pgk (HPF16_0054).
3. 3-Phospho-D-glyceroyl phosphate => D-Glyceraldehyde 3-phosphate. D-Glyceraldehyde 3-phosphate + Orthophosphate + NAD+ <=> 3-Phospho-D-glyceroyl phosphate + NADH + H+ (R01061, EC 1.2.1.12). Catalysed by glyceraldehyde 3-phosphate dehydrogenase (phosphorylating): gap_1 (HPF16_0900), gap_2 (HPF16_0053).
4. D-Glyceraldehyde 3-phosphate <=> Glycerone phosphate (R01015, EC 5.3.1.1). Catalysed by triosephosphate isomerase (TIM): tpiA (HPF16_0200).
5. D-Glyceraldehyde 3-phosphate + Glycerone phosphate => D-Fructose 1,6-bisphosphate. D-Fructose 1,6-bisphosphate <=> Glycerone phosphate + D-Glyceraldehyde 3-phosphate (R01068, EC 4.1.2.13). Catalysed by fructose-bisphosphate aldolase, class II: fba (HPF16_0184).
6. D-Fructose 1,6-bisphosphate => D-Fructose 6-phosphate. D-Fructose 1,6-bisphosphate + H2O <=> D-Fructose 6-phosphate + Orthophosphate (R00762, EC 3.1.3.11). Catalysed by fructose-1,6-bisphosphatase I: fbp (HPF16_1445).
7. D-Fructose 6-phosphate + D-Glyceraldehyde 3-phosphate <=> D-Erythrose 4-phosphate + D-Xylulose 5-phosphate (R01067, EC 2.2.1.1). Catalysed by transketolase: tktA (HPF16_0365).
8. D-Erythrose 4-phosphate + Glycerone phosphate => Sedoheptulose 1,7-bisphosphate. Sedoheptulose 1,7-bisphosphate <=> Glycerone phosphate + D-Erythrose 4-phosphate (R01829, EC 4.1.2.13). Catalysed by fructose-bisphosphate aldolase, class II: fba.
9. From the product of step 7: D-Erythrose 4-phosphate + D-Fructose 6-phosphate => Sedoheptulose 7-phosphate + D-Glyceraldehyde 3-phosphate. Sedoheptulose 7-phosphate + D-Glyceraldehyde 3-phosphate <=> D-Erythrose 4-phosphate + D-Fructose 6-phosphate (R08575, EC 2.2.1.2). Catalysed by transaldolase: tal (HPF16_1392).
10. From the product of step 8: Sedoheptulose 1,7-bisphosphate => Sedoheptulose 7-phosphate. Reaction R01845. No gene is listed for this step.
11. Sedoheptulose 7-phosphate + D-Glyceraldehyde 3-phosphate <=> D-Ribose 5-phosphate + D-Xylulose 5-phosphate (R01641, EC 2.2.1.1). Catalysed by transketolase: tktA.
12. D-Ribose 5-phosphate <=> D-Ribulose 5-phosphate (R01056, EC 5.3.1.6). Catalysed by ribose 5-phosphate isomerase B: rpiB (HPF16_0785).
13. From the product of step 11: D-Xylulose 5-phosphate => D-Ribulose 5-phosphate. D-Ribulose 5-phosphate <=> D-Xylulose 5-phosphate (R01529, EC 5.1.3.1). Catalysed by ribulose-phosphate 3-epimerase: rpe (HPF16_1444).
14. D-Ribulose 5-phosphate => D-Ribulose 1,5-bisphosphate. Reaction R01523. No gene is listed for this step.

This pathway is Carbon fixation in photosynthetic organisms - Helicobacter pylori F16.
KEGG pathway hef00710
Class: Metabolism > Energy metabolism
